One subsystem of Path2Models BMID000000141487, a genome-scale metabolic model of Beutenbergia cavernae (strain ATCC BAA-8 / DSM 12333 / NBRC 16432): 6 reactions and 3 genes.
The model assigns no subsystems; reactions are grouped by the KEGG pathway of their KEGG reaction, so a group may be only a fragment of its pathway. Arrows are two-way because the pipeline did not curate directions.

1. biphenyl,NADH2:oxygen oxidoreductase (2,3-hydroxylating), EC 1.14.12.18
   H(+) + NADH(2-) + biphenyl + dioxygen <-> (1S,2R)-3-phenylcyclohexa-3,5-diene-1,2-diol + NAD(+)  (intracellular)
   Genes: Bcav_2338

2. biphenyl,NADH:oxygen oxidoreductase (2,3-hydroxylating), EC 1.14.12.18
   H(+) + biphenyl + dioxygen + NADPH <-> (1S,2R)-3-phenylcyclohexa-3,5-diene-1,2-diol + NADP(+)  (intracellular)
   Genes: Bcav_2338

3. R05262, EC 1.14.12.18
   H(+) + dioxygen + NADPH + 4-chlorobiphenyl <-> NADP(+) + (1S,2R)-3-(4-chlorophenyl)cyclohexa-3,5-diene-1,2-diol  (intracellular)
   Genes: Bcav_2338

4. biphenyl,NADH:oxygen oxidoreductase (2,3-hydroxylating), EC 1.14.12.18
   H(+) + NADH(2-) + dioxygen + 4-chlorobiphenyl <-> (1S,2R)-3-(4-chlorophenyl)cyclohexa-3,5-diene-1,2-diol + NAD(+)  (intracellular)
   Genes: Bcav_2338

5. acetaldehyde:NAD+ oxidoreductase (CoA-acetylating), EC 1.2.1.10
   H(+) + NADH(2-) + acetyl-CoA(4-) <-> CoA + acetaldehyde + NAD(+)  (intracellular)
   Genes: MetaCyc_GI1Z_214_MONOMER or MetaCyc_GI1Z_2893_MONOMER

6. 4-Oxalocrotonate carboxy-lyase, EC 4.1.1.77
   H(+) + (3E)-2-oxohex-3-enedioate <-> CO(2) + 2-Hydroxy-2,4-pentadienoate  (intracellular)

Genes: Bcav_2338, MetaCyc_GI1Z_214_MONOMER, MetaCyc_GI1Z_2893_MONOMER

Subsystem: Dioxin degradation